Clostridium_sp_L2_50_kbase_refined (hzauzqy/Exogenous-Nutrients): Histidine metabolism
Organism: an organism or community that the file does not name
11 reactions and 11 genes.

reaction | equation | compartment | EC | gene rule | PMID
ATPPRT: ATP phosphoribosyltransferase | ATP + 5-Phospho-alpha-D-ribose 1-diphosphate -> Diphosphate + 1-(5-Phosphoribosyl)-ATP | cytosol | 2.4.2.17 | Clostridium_sp._L2-50.fna_assembly.RAST.CDS.1876 or Clostridium_sp._L2-50.fna_assembly.RAST.CDS.1877 | -
PRATPP: phosphoribosyl-ATP pyrophosphatase | H2O + 1-(5-Phosphoribosyl)-ATP -> H+ + Diphosphate + 1-(5-Phosphoribosyl)-AMP | cytosol | 3.6.1.31 | Clostridium_sp._L2-50.fna_assembly.RAST.CDS.1880 | -
PRAMPC: phosphoribosyl-AMP cyclohydrolase | H2O + 1-(5-Phosphoribosyl)-AMP -> 1-(5-Phosphoribosyl)-5-[(5-phosphoribosylamino)methylideneamino]imidazole-4-carboxamide | cytosol | 3.5.4.19 | Clostridium_sp._L2-50.fna_assembly.RAST.CDS.1880 | -
PRMICI: 1-(5-phosphoribosyl)-5-[(5-phosphoribosylamino)methylideneamino)imidazole-4-carboxamide isomerase | 1-(5-Phosphoribosyl)-5-[(5-phosphoribosylamino)methylideneamino]imidazole-4-carboxamide <-> 5-[(5-phospho-1-deoxyribulos-1-ylamino)methylideneamino]-1-(5-phosphoribosyl)imidazole-4-carboxamide | cytosol | 5.3.1.16 | Clostridium_sp._L2-50.fna_assembly.RAST.CDS.2602 | -
IG3PS: Imidazole-glycerol-3-phosphate synthase | L-glutamine + 5-[(5-phospho-1-deoxyribulos-1-ylamino)methylideneamino]-1-(5-phosphoribosyl)imidazole-4-carboxamide -> 5-Amino-1-(5-Phospho-D-ribosyl)imidazole-4-carboxamide + D-erythro-1-(Imidazol-4-yl)glycerol 3-phosphate + L-glutamate + H+ | cytosol | 2.4.2.-, 4.1.3.-, 4.3.2. | Clostridium_sp._L2-50.fna_assembly.RAST.CDS.2016 or Clostridium_sp._L2-50.fna_assembly.RAST.CDS.2017 | -
IGPDH: imidazoleglycerol-phosphate dehydratase | D-erythro-1-(Imidazol-4-yl)glycerol 3-phosphate -> H2O + 3-(Imidazol-4-yl)-2-oxopropyl phosphate | cytosol | 4.2.1.19 | Clostridium_sp._L2-50.fna_assembly.RAST.CDS.1879 | -
HSTPTr: Histidinol-phosphate aminotransferase (EC 2.6.1.9) | 2-Oxoglutarate + L-Histidinol phosphate <-> L-glutamate + 3-(Imidazol-4-yl)-2-oxopropyl phosphate | cytosol | 2.6.1.9 | Clostridium_sp._L2-50.fna_assembly.RAST.CDS.1279 | -
HISTP: histidinol-phosphatase | H2O + L-Histidinol phosphate -> L-Histidinol + phosphate | cytosol | 3.1.3.15 | Clostridium_sp._L2-50.fna_assembly.RAST.CDS.1803 | -
HISTDOX: L-histidinol:NAD+ oxidoreductase | L-Histidinol + NAD+ <-> H+ + L-Histidinal + NADH | cytosol | - | Clostridium_sp._L2-50.fna_assembly.RAST.CDS.1878 | -
HISTLOX: L-histidinal:NAD+ oxidoreductase | H2O + L-Histidinal + NAD+ -> 2 H+ + L-histidine + NADH | cytosol | - | Clostridium_sp._L2-50.fna_assembly.RAST.CDS.1878 | -
IMACTD: Imidazole Acetaldeyde Dehydrogenase | H2O + imidazole-4-acetaldehyde + NAD+ -> 2 H+ + imidazol-4-ylacetate + NADH | cytosol | 1.2.1.3 | Clostridium_sp._L2-50.fna_assembly.RAST.CDS.249 | -